Rhodopseudomonas palustris CGA009 (jmcamza/biotech-strains-gems): Transport
Organism: Rhodopseudomonas palustris CGA009
68 reactions and 64 genes.
The model file names no subsystems; reactions are grouped by the subsystem or pathway that their identifiers have in BiGG, VMH, KEGG or MetaCyc, so a group may be only a fragment of its pathway.

1. 4 aminobenzoate extracellular to cytosol
   4-Aminobenzoate [extracellular space] <=> 4-Aminobenzoate [cytosol]

2. L-alanine transport via ABC system
   ATP [cytosol] + H2O [cytosol] + L-Alanine [extracellular space] => ADP [cytosol] + L-Alanine [cytosol] + H+ [cytosol] + Phosphate [cytosol]
   Genes: WP_011156235.1 and I8G32_RS06275 [WP_011156794_1] and I8G32_RS08955 [WP_011157258_1] and I8G32_RS20835 [WP_011159579_1] and I8G32_RS20820 [WP_042441261_1]

3. L-arabinose transport via proton symport
   L-Arabinose [extracellular space] + H+ [extracellular space] <=> L-Arabinose [cytosol] + H+ [cytosol]

4. Arbutin transport via PEPPyr PTS
   Phosphoenolpyruvate [cytosol] + Arbutin [extracellular space] => Arbutin 6-phosphate [cytosol] + Pyruvate [cytosol]

5. L asparagine reversible transport via proton symport
   L-Asparagine [extracellular space] + H+ [extracellular space] <=> L-Asparagine [cytosol] + H+ [cytosol]

6. Butanesulfonate transport via ABC system
   ATP [cytosol] + H2O [cytosol] + Butanesulfonate [extracellular space] => ADP [cytosol] + H+ [cytosol] + Phosphate [cytosol] + Butanesulfonate [cytosol]

7. Calcium efflux  via ABC system, EC 3.6.3, 3.6.3.8
   ATP [cytosol] + Calcium [cytosol] + H2O [cytosol] => ADP [cytosol] + H+ [cytosol] + Phosphate [cytosol] + Calcium [extracellular space]
   Genes: I8G32_RS06425 [WP_011156823_1]

8. Cadmium transport out via ABC system, EC 3.6.3.46
   ATP [cytosol] + Cadmium [cytosol] + H2O [cytosol] => ADP [cytosol] + H+ [cytosol] + Phosphate [cytosol] + Cadmium [extracellular space]
   Genes: I8G32_RS11975 [WP_011157886_1]

9. Choline transport via ABC system
   ATP [cytosol] + H2O [cytosol] + Choline [extracellular space] => ADP [cytosol] + Choline [cytosol] + H+ [cytosol] + Phosphate [cytosol]
   Genes: I8G32_RS10430 [WP_011157594_1] and rbbA [WP_011159622_1]

10. Choline sulfate transport in via ABC system
   ATP [cytosol] + H2O [cytosol] + Choline sulfate [extracellular space] => ADP [cytosol] + H+ [cytosol] + Phosphate [cytosol] + Choline sulfate [cytosol]

11. Citrate transport in via Zn complex
   Citrate [extracellular space] + H+ [extracellular space] + Zinc [extracellular space] => Citrate [cytosol] + H+ [cytosol] + Zinc [cytosol]

12. L-carnitine transport via ABC system
   ATP [cytosol] + H2O [cytosol] + L-Carnitine [extracellular space] => ADP [cytosol] + L-Carnitine [cytosol] + H+ [cytosol] + Phosphate [cytosol]
   Genes: I8G32_RS10430 [WP_011157594_1] and rbbA [WP_011159622_1]

13. Chromate transport out via proton antiport
   H+ [extracellular space] + Chromate [cytosol] => H+ [cytosol] + Chromate [extracellular space]

14. Cytidine transport in via proton symport
   Cytidine [extracellular space] + H+ [extracellular space] => Cytidine [cytosol] + H+ [cytosol]
   Genes: I8G32_RS11105 [WP_011157723_1]

15. Diacetyl transport out via proton antiport
   H+ [extracellular space] + Diacetyl [cytosol] => H+ [cytosol] + Diacetyl [extracellular space]

16. Dextrin transport in via proton symport
   H+ [extracellular space] + Dextrin [extracellular space] => H+ [cytosol] + Dextrin [cytosol]

17. Dihydroxyacetone transport via facilitated diffusion
   Dihydroxyacetone [extracellular space] <=> Dihydroxyacetone [cytosol]

18. Ethanesulfonate transport via ABC system
   ATP [cytosol] + H2O [cytosol] + Ethanesulfonate [extracellular space] => ADP [cytosol] + H+ [cytosol] + Phosphate [cytosol] + Ethanesulfonate [cytosol]

19. Iron (II) transport via ABC system
   ATP [cytosol] + H2O [cytosol] + Fe2+ [extracellular space] => ADP [cytosol] + Fe2+ [cytosol] + H+ [cytosol] + Phosphate [cytosol]
   Genes: obgE [WP_011155730_1] or feoB [WP_011160167_1]

20. Iron (III) transport via ABC system, EC 3.6.3.30
   ATP [cytosol] + H2O [cytosol] + Fe3+ [extracellular space] => ADP [cytosol] + Fe3+ [cytosol] + H+ [cytosol] + Phosphate [cytosol]
   Genes: (I8G32_RS00765 [WP_011155717_1] and I8G32_RS00770 [WP_011155718_1] and WP_052304851.1) or (I8G32_RS00765 [WP_011155717_1] and I8G32_RS11850 [WP_011157862_1] and WP_052304851.1) or (I8G32_RS00770 [WP_011155718_1] and phnC [WP_011156267_1] and WP_052304851.1) or (I8G32_RS00770 [WP_011155718_1] and I8G32_RS07100 [WP_011156954_1] and WP_052304851.1) or (phnC [WP_011156267_1] and I8G32_RS11850 [WP_011157862_1] and WP_052304851.1) or (I8G32_RS07100 [WP_011156954_1] and I8G32_RS11850 [WP_011157862_1] and WP_052304851.1)

21. Folate transport via proton simport
   H+ [extracellular space] + Folate [extracellular space] <=> H+ [cytosol] + Folate [cytosol]

22. D-fructose transport via PEP:Pyr PTS
   Phosphoenolpyruvate [cytosol] + D-Fructose [extracellular space] => D-Fructose 1-phosphate [cytosol] + Pyruvate [cytosol]
   Genes: ptsN [WP_011155623_1] or (ptsN [WP_011155623_1] and I8G32_RS01835 [WP_011155922_1] and ptsP [WP_012494271_1])

23. Fumarate reversible transport via symport
   Fumarate [extracellular space] + H+ [extracellular space] <=> Fumarate [cytosol] + H+ [cytosol]
   Genes: I8G32_RS02865 [WP_011156120_1]

24. D-galactonate transport via proton symport, reversible
   D-Galactonate [extracellular space] + H+ [extracellular space] <=> D-Galactonate [cytosol] + H+ [cytosol]
   Genes: I8G32_RS24875 [WP_011160340_1]

25. D-galacturonate transport via proton symport, reversible
   D-Galacturonate [extracellular space] + H+ [extracellular space] <=> D-Galacturonate [cytosol] + H+ [cytosol]
   Genes: I8G32_RS24875 [WP_011160340_1]

26. D-glucose transport via ABC system, EC 3.6.3.17
   ATP [cytosol] + H2O [cytosol] + D-Glucose [extracellular space] => ADP [cytosol] + D-Glucose [cytosol] + H+ [cytosol] + Phosphate [cytosol]
   Genes: I8G32_RS00285 [WP_011155626_1] and I8G32_RS07125 [WP_011156959_1] and I8G32_RS17840 [WP_011159009_1]

27. D-glucuronate transport via proton symport, reversible
   D-Glucuronate [extracellular space] + H+ [extracellular space] <=> D-Glucuronate [cytosol] + H+ [cytosol]
   Genes: I8G32_RS24875 [WP_011160340_1]

28. Glycine transport via ABC system
   ATP [cytosol] + H2O [cytosol] + Glycine [periplasm] => ADP [cytosol] + Glycine [cytosol] + H+ [cytosol] + Phosphate [cytosol]
   Genes: I8G32_RS13145 [WP_011158110_1] and I8G32_RS13150 [WP_011158111_1] and I8G32_RS13155 [WP_011158112_1] and I8G32_RS13160 [WP_011158113_1]

29. Glycine betaine transport via ABC system
   ATP [cytosol] + H2O [cytosol] + Glycine betaine [extracellular space] => ADP [cytosol] + Glycine betaine [cytosol] + H+ [cytosol] + Phosphate [cytosol]
   Genes: I8G32_RS10430 [WP_011157594_1] and rbbA [WP_011159622_1]

30. Glycine betaine transport via proton symport, reversible
   Glycine betaine [extracellular space] + H+ [extracellular space] <=> Glycine betaine [cytosol] + H+ [cytosol]

31. Sn-Glycerol 3-phosphate transport via ABC system, EC 3.6.3.20
   ATP [cytosol] + H2O [cytosol] + Glycerol 3-phosphate [extracellular space] => ADP [cytosol] + Glycerol 3-phosphate [cytosol] + H+ [cytosol] + Phosphate [cytosol]
   Genes: ugpE [WP_011155627_1] and ugpA [WP_011155628_1] and I8G32_RS17855 [WP_011159012_1] and ugpB [WP_011160320_1]

32. Hexanesulfonate transport via ABC system
   ATP [cytosol] + H2O [cytosol] + Hexanesulfonate [extracellular space] => ADP [cytosol] + H+ [cytosol] + Phosphate [cytosol] + Hexanesulfonate [cytosol]

33. Mercury transport
   Hg2+ [extracellular space] <=> Hg2+ [cytosol]

34. Hydroquinone transport inout via proton symport
   H+ [extracellular space] + Hydroquinone [extracellular space] <=> H+ [cytosol] + Hydroquinone [cytosol]

35. L-isoleucine transport via ABC system
   ATP [cytosol] + H2O [cytosol] + L-Isoleucine [extracellular space] => ADP [cytosol] + H+ [cytosol] + L-Isoleucine [cytosol] + Phosphate [cytosol]
   Genes: WP_011156235.1 and I8G32_RS06275 [WP_011156794_1] and I8G32_RS08955 [WP_011157258_1] and I8G32_RS20835 [WP_011159579_1] and I8G32_RS20820 [WP_042441261_1]

36. Isethionate transport via ABC system
   ATP [cytosol] + H2O [cytosol] + Isethionate [extracellular space] => ADP [cytosol] + H+ [cytosol] + Phosphate [cytosol] + Isethionate [cytosol]

37. Potassium ABC transporter, EC 3.6.3.12
   ATP [cytosol] + H2O [cytosol] + Potassium [extracellular space] => ADP [cytosol] + H+ [cytosol] + Potassium [cytosol] + Phosphate [cytosol]
   Genes: I8G32_RS15450 [WP_011158550_1] and WP_011158551.1 and kdpA [WP_011158552_1]

38. Potassium transport via uniport (facilitated diffusion)
   Potassium [extracellular space] => Potassium [cytosol]
   Genes: I8G32_RS21820 [WP_011159768_1]

39. L-leucine transport via ABC system
   ATP [cytosol] + H2O [cytosol] + L-Leucine [extracellular space] => ADP [cytosol] + H+ [cytosol] + L-Leucine [cytosol] + Phosphate [cytosol]
   Genes: WP_011156235.1 and I8G32_RS06275 [WP_011156794_1] and I8G32_RS08955 [WP_011157258_1] and I8G32_RS20835 [WP_011159579_1] and I8G32_RS20820 [WP_042441261_1]

40. L LACt3
   L-Lactate [cytosol] + H+ [extracellular space] => H+ [cytosol] + L-Lactate [extracellular space]
   Genes: I8G32_RS17495 [WP_011158947_1]

41. L lysine transport out via proton antiport reversible
   L-Lysine [cytosol] + H+ [extracellular space] => H+ [cytosol] + L-Lysine [extracellular space]
   Genes: I8G32_RS04595 [WP_011156435_1]

42. L malate reversible transport via proton symport
   H+ [extracellular space] + L-Malate [extracellular space] <=> H+ [cytosol] + L-Malate [cytosol]
   Genes: I8G32_RS02865 [WP_011156120_1]

43. Malate transport via diffusion (periplasm to cytosol)
   H+ [periplasm] + L-Malate [periplasm] <=> H+ [cytosol] + L-Malate [cytosol]

44. Maltose transport via ABC system, EC 3.6.3.19
   ATP [cytosol] + H2O [cytosol] + Maltose [extracellular space] => ADP [cytosol] + H+ [cytosol] + Maltose [cytosol] + Phosphate [cytosol]
   Genes: I8G32_RS00285 [WP_011155626_1] and I8G32_RS07125 [WP_011156959_1] and I8G32_RS17840 [WP_011159009_1]

45. MALTHPabc
   ATP [cytosol] + H2O [cytosol] + Maltoheptaose [extracellular space] => ADP [cytosol] + H+ [cytosol] + Maltoheptaose [cytosol] + Phosphate [cytosol]
   Genes: I8G32_RS00285 [WP_011155626_1] and I8G32_RS07125 [WP_011156959_1] and I8G32_RS17840 [WP_011159009_1]

46. D-mannose transport via PEP:Pyr PTS
   Phosphoenolpyruvate [cytosol] + D-Mannose [extracellular space] => D-Mannose 6-phosphate [cytosol] + Pyruvate [cytosol]
   Genes: I8G32_RS01835 [WP_011155922_1] and I8G32_RS15435 [WP_011158547_1] and ptsP [WP_012494271_1]

47. L-methionine transport via ABC system
   ATP [cytosol] + H2O [cytosol] + L-Methionine [extracellular space] => ADP [cytosol] + H+ [cytosol] + L-Methionine [cytosol] + Phosphate [cytosol]
   Genes: I8G32_RS07285 [WP_011156990_1] and I8G32_RS07290 [WP_011156991_1] and I8G32_RS07280 [WP_042440895_1]

48. Magnesium transport in/out via permease (no H+)
   Magnesium [extracellular space] => Magnesium [cytosol]
   Genes: mgtE [WP_011158708_1] or I8G32_RS19190 [WP_011159265_1]

49. Manganese transport in via proton symport
   H+ [extracellular space] + Mn2+ [extracellular space] => H+ [cytosol] + Mn2+ [cytosol]
   Genes: I8G32_RS13920 [WP_011158256_1] or I8G32_RS16910 [WP_011158833_1]

50. Molybdate transport via ABC system, EC 3.6.3.29
   ATP [cytosol] + H2O [cytosol] + Molybdate [extracellular space] => ADP [cytosol] + H+ [cytosol] + Molybdate [cytosol] + Phosphate [cytosol]
   Genes: WP_011156950.1

51. Nickel transport via ABC system, EC 3.6.3.24
   ATP [cytosol] + H2O [cytosol] + Nickel [extracellular space] => ADP [cytosol] + H+ [cytosol] + Nickel [cytosol] + Phosphate [cytosol]
   Genes: I8G32_RS03705 [WP_011156291_1]

52. O-antigen unit (O5) translocase
   H+ [periplasm] + Undecaprenyl diphosphate galactose-rhamnose-mannose-abequose-acetyl [cytosol] => H+ [cytosol] + Undecaprenyl diphosphate galactose-rhamnose-mannose-abequose-acetyl [periplasm]

53. O-antigen unit (O5) translocase
   Undecaprenyl diphosphate galactose-rhamnose-mannose-abequose-acetyl [periplasm] => Undecaprenyl diphosphate galactose-rhamnose-mannose-abequose-acetyl [extracellular space]

54. PACt2r
   H+ [extracellular space] + Phenylacetic acid [extracellular space] <=> H+ [cytosol] + Phenylacetic acid [cytosol]

55. Phosphate transport via ABC system, EC 3.6.3.27
   ATP [cytosol] + H2O [cytosol] + Phosphate [extracellular space] => ADP [cytosol] + H+ [cytosol] + 2 Phosphate [cytosol]
   Genes: pstB [WP_011160309_1] and pstA [WP_011160310_1] and pstC [WP_011160311_1] and pstS [WP_011160312_1]

56. L-proline transport via ABC system
   ATP [cytosol] + H2O [cytosol] + L-Proline [extracellular space] => ADP [cytosol] + H+ [cytosol] + Phosphate [cytosol] + L-Proline [cytosol]
   Genes: I8G32_RS10430 [WP_011157594_1] and rbbA [WP_011159622_1]

57. Putrescine transport via ABC system, EC 3.6.3.31
   ATP [cytosol] + H2O [cytosol] + Putrescine [extracellular space] => ADP [cytosol] + H+ [cytosol] + Phosphate [cytosol] + Putrescine [cytosol]
   Genes: I8G32_RS10305 [WP_011157569_1] and I8G32_RS21435 [WP_011159693_1] and I8G32_RS21440 [WP_011159694_1] and I8G32_RS21445 [WP_011159695_1]

58. D-ribose transport via ABC system, EC 3.6.3.17
   ATP [cytosol] + H2O [cytosol] + D-Ribose [extracellular space] => ADP [cytosol] + H+ [cytosol] + Phosphate [cytosol] + D-Ribose [cytosol]
   Genes: I8G32_RS00285 [WP_011155626_1] and I8G32_RS07125 [WP_011156959_1] and I8G32_RS17840 [WP_011159009_1]

59. SKMt2
   H+ [extracellular space] + Shikimate [extracellular space] <=> H+ [cytosol] + Shikimate [cytosol]
   Genes: I8G32_RS04350 [WP_011156602_1]

60. Sulfate transport in via proton symport
   H+ [extracellular space] + Sulfate [extracellular space] => H+ [cytosol] + Sulfate [cytosol]
   Genes: I8G32_RS02095 [WP_011155971_1] or I8G32_RS22305 [WP_011159860_1]

61. Sulfur diffusion
   Sulfur [extracellular space] <=> Sulfur [cytosol]
   Genes: none (spontaneous)

62. Sulfoacetate transport via ABC system
   ATP [cytosol] + H2O [cytosol] + Sulfoacetate [extracellular space] => ADP [cytosol] + H+ [cytosol] + Phosphate [cytosol] + Sulfoacetate [cytosol]

63. Thymidine transport in via proton symport
   H+ [extracellular space] + Thymidine [extracellular space] => H+ [cytosol] + Thymidine [cytosol]
   Genes: I8G32_RS11105 [WP_011157723_1]

64. L threonine reversible transport via proton symport
   H+ [extracellular space] + L-Threonine [extracellular space] <=> H+ [cytosol] + L-Threonine [cytosol]
   Genes: I8G32_RS06785 [WP_011156893_1]

65. Trehalose  transport via ABC system
   ATP [cytosol] + H2O [cytosol] + Trehalose [extracellular space] => ADP [cytosol] + H+ [cytosol] + Phosphate [cytosol] + Trehalose [cytosol]
   Genes: I8G32_RS00285 [WP_011155626_1] and I8G32_RS07125 [WP_011156959_1] and I8G32_RS17840 [WP_011159009_1]

66. L-valine transport via ABC system
   ATP [cytosol] + H2O [cytosol] + L-Valine [extracellular space] => ADP [cytosol] + H+ [cytosol] + Phosphate [cytosol] + L-Valine [cytosol]
   Genes: WP_011156235.1 and I8G32_RS06275 [WP_011156794_1] and I8G32_RS08955 [WP_011157258_1] and I8G32_RS20835 [WP_011159579_1] and I8G32_RS20820 [WP_042441261_1]

67. Copper transport via ABC system, EC 3.6.3.4
   ATP [cytosol] + H2O [cytosol] + Cu2+ [extracellular space] => ADP [cytosol] + Cu2+ [cytosol] + H+ [cytosol] + Phosphate [cytosol]

68. Copper export via ATPase, EC 3.6.3.4
   ATP [cytosol] + Cu2+ [cytosol] + H2O [cytosol] => ADP [cytosol] + H+ [cytosol] + Phosphate [cytosol] + Cu2+ [extracellular space]
   Genes: I8G32_RS08485 [WP_011157219_1] or I8G32_RS11975 [WP_011157886_1] or WP_011158478.1

Genes: WP_011156235.1, I8G32_RS06275, I8G32_RS08955, I8G32_RS20835, I8G32_RS20820, I8G32_RS06425, I8G32_RS11975, I8G32_RS10430, rbbA, I8G32_RS08485, WP_011158478.1, I8G32_RS11105, obgE, feoB, I8G32_RS00765, I8G32_RS00770, WP_052304851.1, I8G32_RS11850, phnC, I8G32_RS07100, ptsN, I8G32_RS01835, ptsP, I8G32_RS02865, I8G32_RS24875, I8G32_RS00285, I8G32_RS07125, I8G32_RS17840, I8G32_RS13145, I8G32_RS13150, I8G32_RS13155, I8G32_RS13160, ugpE, ugpA, I8G32_RS17855, ugpB, I8G32_RS15450, WP_011158551.1, kdpA, I8G32_RS21820, I8G32_RS17495, I8G32_RS04595, I8G32_RS15435, I8G32_RS07285, I8G32_RS07290, I8G32_RS07280, mgtE, I8G32_RS19190, I8G32_RS13920, I8G32_RS16910, WP_011156950.1, I8G32_RS03705, pstB, pstA, pstC, pstS, I8G32_RS10305, I8G32_RS21435, I8G32_RS21440, I8G32_RS21445, I8G32_RS04350, I8G32_RS02095, I8G32_RS22305, I8G32_RS06785